1520827.0 (lanl/friendlyNets): Glyoxylate and dicarboxylate metabolism
Organism: Lachnospiraceae bacterium XBB1006
3 reactions and 5 genes.
The model file names no subsystems; reactions are grouped by the subsystem or pathway that their identifiers have in BiGG, VMH, KEGG or MetaCyc, so a group may be only a fragment of its pathway.

1. (3R)-3-Hydroxybutanoyl-CoA hydro-lyase (rxn02168_c0), EC 4.2.1.55
   (R)-3-Hydroxybutanoyl-CoA <-> Crotonyl-CoA + H2O  (cytosol)
   Genes: SFQ19396.1

2. (R,R)-tartrate hydro-lyase (oxaloacetate-forming) (rxn00245_c0), EC 4.2.1.32
   Tartrate -> H2O + Oxaloacetate  (cytosol)
   Genes: SFQ37292.1 or SFQ37314.1

3. 2-Phosphoglycolate phosphohydrolase (rxn00980_c0), EC 3.1.3.18
   2-Phosphoglycolate + H2O -> Glycolate + Phosphate  (cytosol)
   Genes: SFQ42909.1 or SFQ23996.1

Genes: SFQ19396.1, SFQ37292.1, SFQ37314.1, SFQ42909.1, SFQ23996.1